PlantCoreMetabolism v2.0.0 (cropsinsilico/tissue-specific-FBA-models), a genome-scale metabolic model of an organism or community that the file does not name: subsystems with one or two reactions (part 2 of 2)

pyruvatefermentationtoacetateII
- NAD + Pyruvate + CO-A -> CARBON-DIOXIDE + ACETYL-COA + NADH in the plastid. PYRUVDEH-RXN:NIL (EC 1.2.1.-), no gene assigned.
- CO-A + Pyruvate + NAD -> ACETYL-COA + CARBON-DIOXIDE + NADH in the mitochondrion. PYRUVDEH-RXN:NIL (EC 1.2.1.-), no gene assigned.

UDP-D-xylosebiosynthesis
- H2O + UDP_GLUCOSE + 2 NAD -> UDP-GLUCURONATE + 2 H+ + 2 NADH in the cytoplasm. UGD-RXN:NIL (EC 1.1.1.22), no gene assigned.
- H+ + UDP-GLUCURONATE -> CARBON-DIOXIDE + UDP-D-XYLOSE in the cytoplasm. UDP-GLUCURONATE-DECARBOXYLASE-RXN:NIL (EC 4.1.1.35), no gene assigned.

citrullinebiosynthesis, prolinebiosynthesisIII, prolinebiosynthesisII(fromarginine), argininebiosynthesisIV, argininedegradationI(arginasepathway), argininedegradationVI(arginase2pathway)
- L-ORNITHINE + 2-KETOGLUTARATE <-> L-Glutamate + L GLUTAMATE GAMMA SEMIALDEHYDE in the mitochondrion. ORNITHINE-GLU-AMINOTRANSFERASE-RXN:Ornithine--oxo-acid aminotransferase (EC 2.6.1.13), no gene assigned.

CDP-diacylglycerolbiosynthesisI, CDP-diacylglycerolbiosynthesisII
- H+ + DIHYDROXY-ACETONE-PHOSPHATE + NADH -> GLYCEROL-3P + NAD in the cytoplasm. GLYC3PDEHYDROGBIOSYN-RXN:Glycerol-3-phosphate dehydrogenase (NAD(P)+) (EC 1.1.1.94), no gene assigned.

CDP-diacylglycerolbiosynthesisI
- H+ + DIHYDROXY-ACETONE-PHOSPHATE + NADH -> GLYCEROL-3P + NAD in the cytoplasm. GLYC3PDEHYDROGBIOSYN-RXN:Glycerol-3-phosphate dehydrogenase (NAD(P)+) (EC 1.1.1.94), no gene assigned.
- GLYCEROL-3P + Fatty-acid-ACP -> ACP + ACYL-SN-GLYCEROL-3P in the plastid. RXN-1381:NIL (EC 2.3.1.15), no gene assigned.

PCbiosynthesis
- 0.34 H+ + 0.79 CTP + 0.21 CTP + PHOSPHORYL-CHOLINE <-> 0.55 PPi + 0.45 PPI + CDP-CHOLINE in the mitochondrion. 2.7.7.15-RXN_m, no gene assigned.

prolinebiosynthesisI, prolinebiosynthesisIII, prolinebiosynthesisII(fromarginine), argininedegradationVI(arginase2pathway)
- NADH + H+ + L-DELTA1-PYRROLINE-5-CARBOXYLATE_c -> L-Proline + NAD in the cytoplasm. PYRROLINECARBREDUCT-RXN:Pyrroline-5-carboxylate reductase (EC 1.5.1.2), no gene assigned.
- NADPH + H+ + L-DELTA1-PYRROLINE-5-CARBOXYLATE_c -> L-Proline + NADP in the cytoplasm. PYRROLINECARBREDUCT-RXN:Pyrroline-5-carboxylate reductase (EC 1.5.1.2), no gene assigned.

formylTHFbiosynthesisI, formylTHFbiosynthesisII, folatetransformations, purinedegradationIII(anaerobic), purinedegradationII(anaerobic), folatepolyglutamylationI, formaldehydeoxidationV(tetrahydrofolatepathway)
- 0.1 aATP [plastid] + Tetrahydrofolate [plastid] + 0.9 ATP [plastid] + Formate [plastid] + 0.4 H+ [plastid] -> 10-FORMYL-THF [plastid] + 0.2 aADP [plastid] + 0.7 Pi [cytoplasm] + 0.3 aPi [cytoplasm] + 0.8 ADP [plastid]. FORMATETHFLIG-RXN:Formate--tetrahydrofolate ligase (EC 6.3.4.3), no gene assigned.

sucrosebiosynthesis, colanicacidbuildingblocksbiosynthesis, galactosedegradationII, UDP-galactosebiosynthesis(salvagepathwayfromgalactoseusingUDP-glucose), glycogenbiosynthesisII(fromUDP-D-Glucose), sucrosedegradationIII
- 0.5 UTP + GLC-1-P + 0.5 aUTP <-> 0.35 aPPI + 0.65 PPi + 0.15 H+ + UDP_GLUCOSE in the cytoplasm. GLUC1PURIDYLTRANS-RXN:UTP--glucose-1-phosphate uridylyltransferase (EC 2.7.7.9), no gene assigned.

glycogenbiosynthesisII(fromUDP-D-Glucose)
- 0.5 UTP + GLC-1-P + 0.5 aUTP <-> 0.35 aPPI + 0.65 PPi + 0.15 H+ + UDP_GLUCOSE in the cytoplasm. GLUC1PURIDYLTRANS-RXN:UTP--glucose-1-phosphate uridylyltransferase (EC 2.7.7.9), no gene assigned.

UDP-galactosebiosynthesis(salvagepathwayfromgalactoseusingUDP-glucose)
- 0.5 UTP + GLC-1-P + 0.5 aUTP <-> 0.35 aPPI + 0.65 PPi + 0.15 H+ + UDP_GLUCOSE in the cytoplasm. GLUC1PURIDYLTRANS-RXN:UTP--glucose-1-phosphate uridylyltransferase (EC 2.7.7.9), no gene assigned.

PEbiosynthesis
- 0.04 PHOSPHORYL-ETHANOLAMINE + 0.96 PHOSPHORYL-ETHANOLAMINE + 0.21 CTP + 0.79 CTP + 2.3 H+ -> 0.45 PPI + CDP-ETHANOLAMINE + 0.55 PPi in the mitochondrion. 2.7.7.14-RXN, no gene assigned.

leucinedegradationI, mevalonatedegradation
- 3-HYDROXY-3-METHYL-GLUTARYL-COA -> 3-KETOBUTYRATE + ACETYL-COA in the mitochondrion. HYDROXYMETHYLGLUTARYL-COA-LYASE-RXN:Hydroxymethylglutaryl-CoA lyase (EC 4.1.3.4), no gene assigned.

mevalonatedegradation
- 3-HYDROXY-3-METHYL-GLUTARYL-COA -> 3-KETOBUTYRATE + ACETYL-COA in the mitochondrion. HYDROXYMETHYLGLUTARYL-COA-LYASE-RXN:Hydroxymethylglutaryl-CoA lyase (EC 4.1.3.4), no gene assigned.

ascorbateglutathionecycle, glutathioneredoxreactionsI, glutathioneredoxreactionsII
- 0.09 OXIDIZED-GLUTATHIONE + NADPH + 1.09 H+ + 0.91 OXIDIZED-GLUTATHIONE -> NADP + 2 GSH in the mitochondrion. GLUTATHIONE-REDUCT-NADPH-RXN:Glutathione reductase (NADPH) (EC 1.8.1.7), no gene assigned.
- NADPH + 1.09 H+ + 0.09 OXIDIZED-GLUTATHIONE + 0.91 OXIDIZED-GLUTATHIONE -> NADP + 2 GSH in the plastid. GLUTATHIONE-REDUCT-NADPH-RXN:Glutathione reductase (NADPH) (EC 1.8.1.7), no gene assigned.

glutathioneredoxreactionsII
- 0.09 OXIDIZED-GLUTATHIONE + NADPH + 1.09 H+ + 0.91 OXIDIZED-GLUTATHIONE -> NADP + 2 GSH in the mitochondrion. GLUTATHIONE-REDUCT-NADPH-RXN:Glutathione reductase (NADPH) (EC 1.8.1.7), no gene assigned.
- NADPH + 1.09 H+ + 0.09 OXIDIZED-GLUTATHIONE + 0.91 OXIDIZED-GLUTATHIONE -> NADP + 2 GSH in the plastid. GLUTATHIONE-REDUCT-NADPH-RXN:Glutathione reductase (NADPH) (EC 1.8.1.7), no gene assigned.

GDP-mannosebiosynthesisI, glycolysisI, gluconeogenesis, starchbiosynthesis, sucrosedegradationIII, sorbitolbiosynthesisI, GDP-mannosebiosynthesisII
- GLC-6-P <-> FRUCTOSE-6P in the cytoplasm. PGLUCISOM-RXN:Glucose-6-phosphate isomerase (EC 5.3.1.9), no gene assigned.
- GLC-6-P <-> FRUCTOSE-6P in the plastid. PGLUCISOM-RXN:Glucose-6-phosphate isomerase (EC 5.3.1.9), no gene assigned.

sorbitolbiosynthesisI
- GLC-6-P <-> FRUCTOSE-6P in the cytoplasm. PGLUCISOM-RXN:Glucose-6-phosphate isomerase (EC 5.3.1.9), no gene assigned.
- GLC-6-P <-> FRUCTOSE-6P in the plastid. PGLUCISOM-RXN:Glucose-6-phosphate isomerase (EC 5.3.1.9), no gene assigned.

formylTHFbiosynthesisI, tetrahydrofolatebiosynthesisII, formylTHFbiosynthesisII, tetrahydrofolatebiosynthesisI
- H+ + Dihydrofolate + NADPH -> Tetrahydrofolate + NADP in the mitochondrion. DIHYDROFOLATEREDUCT-RXN:Dihydrofolate reductase (EC 1.5.1.3), no gene assigned.

tetrahydrofolatebiosynthesisII
- H+ + Dihydrofolate + NADPH -> Tetrahydrofolate + NADP in the mitochondrion. DIHYDROFOLATEREDUCT-RXN:Dihydrofolate reductase (EC 1.5.1.3), no gene assigned.

CDP-diacylglycerolbiosynthesisI, triacylglycerolbiosynthesis
- GLYCEROL-3P + Fatty-acid-ACP -> ACP + ACYL-SN-GLYCEROL-3P in the plastid. RXN-1381:NIL (EC 2.3.1.15), no gene assigned.

triacylglycerolbiosynthesis
- GLYCEROL-3P + Fatty-acid-ACP -> ACP + ACYL-SN-GLYCEROL-3P in the plastid. RXN-1381:NIL (EC 2.3.1.15), no gene assigned.
- H2O + L-PHOSPHATIDATE -> 1,2-Diacyl-sn-glycerol + Pi in the plastid. PHOSPHATIDATE-PHOSPHATASE-RXN:Phosphatidate phosphatase (EC 3.1.3.4), no gene assigned.

glycinebiosynthesisIV
- L-Threonine -> Glycine + Acetaldehyde in the cytoplasm. THREONINE-ALDOLASE-RXN:Threonine aldolase (EC 4.1.2.5), no gene assigned.

glycolysisI, gluconeogenesis, glycolysisIV(plantcytosol), formaldehydeassimilationIII(dihydroxyacetonecycle)
- Glyceraldehyde3-phosphate + 0.3 aPi + 0.7 Pi + NAD <-> 1.3 H+ + 1,3-Bisphospho-D-glycerate + NADH in the cytoplasm. GAPOXNPHOSPHN-RXN:Glyceraldehyde 3-phosphate dehydrogenase (phosphorylating) (EC 1.2.1.12), no gene assigned.
- NAD + Glyceraldehyde3-phosphate + Pi <-> 1,3-Bisphospho-D-glycerate + NADH + H+ in the plastid. GAPOXNPHOSPHN-RXN:Glyceraldehyde 3-phosphate dehydrogenase (phosphorylating) (EC 1.2.1.12), no gene assigned.

cholinebiosynthesisI, phosphatidylcholinebiosynthesisII
- 0.88 CPD-5441 + 0.12 CPD-5441 + S-ADENOSYLMETHIONINE -> 0.06 H+ + 0.94 PHOSPHORYL-CHOLINE + ADENOSYL-HOMO-CYS + 0.06 PHOSPHORYL-CHOLINE in the cytoplasm. RXN-5643:NIL (EC 2.1.1.103), no gene assigned.

pentosephosphatepathway(non-oxidativebranch), Rubiscoshunt, formaldehydeassimilationIII(dihydroxyacetonecycle)
- Glyceraldehyde3-phosphate + D-SEDOHEPTULOSE-7-P <-> ERYTHROSE-4P + FRUCTOSE-6P in the plastid. TRANSALDOL-RXN:Transaldolase (EC 2.2.1.2), no gene assigned.

threoninebiosynthesisfromhomoserine
- 0.1 aATP + HOMO-SER + 0.9 ATP -> O-PHOSPHO-L-HOMOSERINE + 0.9 H+ + 0.2 aADP + 0.8 ADP in the plastid. HOMOSERKIN-RXN:Homoserine kinase (EC 2.7.1.39), no gene assigned.
- H2O + O-PHOSPHO-L-HOMOSERINE -> L-Threonine + Pi in the plastid. THRESYN-RXN:Threonine synthase (EC 4.2.3.1), no gene assigned.

5-aminoimidazoleribonucleotidebiosynthesisII, tetrahydrofolatebiosynthesisI
- 10-FORMYL-THF + 0.42 5-PHOSPHO-RIBOSYL-GLYCINEAMIDE + 0.58 5-PHOSPHO-RIBOSYL-GLYCINEAMIDE -> Tetrahydrofolate + 5-P-RIBOSYL-N-FORMYLGLYCINEAMIDE + 0.58 H+ in the plastid. GART-RXN:Phosphoribosylglycinamide formyltransferase (EC 2.1.2.2), no gene assigned.

sucrosedegradationIII, sucrosedegradationI
- 0.65 ATP + 0.35 aATP + FRU -> 0.85 H+ + 0.5 ADP + FRUCTOSE-6P + 0.5 aADP in the cytoplasm. FRUCTOKINASE-RXN:Fructokinase (EC 2.7.1.4), no gene assigned.

sucrosedegradationI
- 0.65 ATP + 0.35 aATP + FRU -> 0.85 H+ + 0.5 ADP + FRUCTOSE-6P + 0.5 aADP in the cytoplasm. FRUCTOKINASE-RXN:Fructokinase (EC 2.7.1.4), no gene assigned.

UDP-D-xylosebiosynthesis, colanicacidbuildingblocksbiosynthesis, galactosedegradationII
- H2O + UDP_GLUCOSE + 2 NAD -> UDP-GLUCURONATE + 2 H+ + 2 NADH in the cytoplasm. UGD-RXN:NIL (EC 1.1.1.22), no gene assigned.

glutamatedegradationIV, glutamatedependentacidresistance
- H+ + L-Glutamate -> CARBON-DIOXIDE + 4-AMINO-BUTYRATE in the cytoplasm. GLUTDECARBOX-RXN:Glutamate decarboxylase (EC 4.1.1.15), no gene assigned.

glutamatedependentacidresistance
- H+ + L-Glutamate -> CARBON-DIOXIDE + 4-AMINO-BUTYRATE in the cytoplasm. GLUTDECARBOX-RXN:Glutamate decarboxylase (EC 4.1.1.15), no gene assigned.

citrullinedegradation
- 0.1 aATP + NH3 + CARBON-DIOXIDE + 0.9 ATP <-> 0.2 aADP + CARBAMOYL-P + 0.8 ADP + 1.9 H+ in the plastid. CARBAMATE-KINASE-RXN:Carbamate kinase (EC 2.7.2.2), no gene assigned.
- L-ORNITHINE + CARBAMOYL-P <-> H+ + L-CITRULLINE + Pi in the plastid. ORNCARBAMTRANSFER-RXN:Ornithine carbamoyltransferase (EC 2.1.3.3), no gene assigned.

formylTHFbiosynthesisI, formylTHFbiosynthesisII, folatetransformations, photorespiration
- Glycine + NAD + Tetrahydrofolate -> CARBON-DIOXIDE + METHYLENE-THF + NADH + NH3 in the mitochondrion. GCVMULTI-RXN:NIL, no gene assigned.

asparaginebiosynthesisII
- L-ASPARTATE + 0.35 aATP + 0.65 ATP + NH3 -> AMP + H+ + 0.35 aPPI + L-Asparagine + 0.65 PPi in the cytoplasm. ASNSYNA-RXN:Aspartate--ammonia ligase (EC 6.3.1.1), no gene assigned.

glutamatebiosynthesisV, ammoniaassimilationcycleII
- 2-KETOGLUTARATE + L-Glutamine + 2 Reduced_ferredoxins + 2 H+ -> 2 Oxidized_ferredoxins + 2 L-Glutamate in the plastid. GLUTAMATE-SYNTHASE-FERREDOXIN-RXN:Glutamate synthase (ferredoxin) (EC 1.4.7.1), no gene assigned.

glutamatebiosynthesisV
- 2-KETOGLUTARATE + L-Glutamine + 2 Reduced_ferredoxins + 2 H+ -> 2 Oxidized_ferredoxins + 2 L-Glutamate in the plastid. GLUTAMATE-SYNTHASE-FERREDOXIN-RXN:Glutamate synthase (ferredoxin) (EC 1.4.7.1), no gene assigned.

prolinebiosynthesis
- 0.91 L-GLUTAMATE-5-P + NADPH + 0.09 aL-GLUTAMATE-5-P_c + 2.21 H+ -> 0.3 aPi + NADP + L-GLUTAMATE-GAMMA-SEMIALDEHYDE_c + 0.7 Pi in the cytoplasm. GLUTSEMIALDEHYDROG-RXN (EC 1.2.1.41), no gene assigned.

thioredoxinpathway
- Oxidized thioredoxin + NADPH + H+ -> NADP + Reduced thioredoxin in the plastid. THIOREDOXIN-REDUCT-NADPH-RXN:Thioredoxin reductase (NADPH) (EC 1.8.1.9), no gene assigned.

xylanbiosynthesis
- UDP-D-XYLOSE -> 0.5 UDP + 0.5 aUDP + 0.5 H+ + XYLAN in the cytoplasm. RXN-9104:NIL (EC 2.4.2.24), no gene assigned.

glycogendegradationI, trehalosedegradationII(trehalase), glycolysisIII, GDP-glucosebiosynthesis, trehalosedegradationV, glucoseandglucose-1-phosphatedegradation
- beta-D-Glucose + 0.35 aATP + 0.65 ATP -> 0.5 ADP + 0.85 H+ + 0.5 aADP + GLC-6-P in the cytoplasm. GLUCOKIN-RXN:Glucokinase (EC 2.7.1.2), no gene assigned.
- 0.1 aATP + 0.9 ATP + beta-D-Glucose -> GLC-6-P + 0.2 aADP + 0.8 ADP + 0.9 H+ in the plastid. GLUCOKIN-RXN:Glucokinase (EC 2.7.1.2), no gene assigned.

trehalosedegradationII(trehalase)
- beta-D-Glucose + 0.35 aATP + 0.65 ATP -> 0.5 ADP + 0.85 H+ + 0.5 aADP + GLC-6-P in the cytoplasm. GLUCOKIN-RXN:Glucokinase (EC 2.7.1.2), no gene assigned.
- 0.1 aATP + 0.9 ATP + beta-D-Glucose -> GLC-6-P + 0.2 aADP + 0.8 ADP + 0.9 H+ in the plastid. GLUCOKIN-RXN:Glucokinase (EC 2.7.1.2), no gene assigned.

glycolysisIII
- beta-D-Glucose + 0.35 aATP + 0.65 ATP -> 0.5 ADP + 0.85 H+ + 0.5 aADP + GLC-6-P in the cytoplasm. GLUCOKIN-RXN:Glucokinase (EC 2.7.1.2), no gene assigned.
- 0.1 aATP + 0.9 ATP + beta-D-Glucose -> GLC-6-P + 0.2 aADP + 0.8 ADP + 0.9 H+ in the plastid. GLUCOKIN-RXN:Glucokinase (EC 2.7.1.2), no gene assigned.

trehalosedegradationV
- beta-D-Glucose + 0.35 aATP + 0.65 ATP -> 0.5 ADP + 0.85 H+ + 0.5 aADP + GLC-6-P in the cytoplasm. GLUCOKIN-RXN:Glucokinase (EC 2.7.1.2), no gene assigned.
- 0.1 aATP + 0.9 ATP + beta-D-Glucose -> GLC-6-P + 0.2 aADP + 0.8 ADP + 0.9 H+ in the plastid. GLUCOKIN-RXN:Glucokinase (EC 2.7.1.2), no gene assigned.

PRPPbiosynthesisI
- 0.1 aATP + RIBOSE_5P + 0.9 ATP -> AMP + 0.2 aPRPP + 0.8 PRPP + 0.9 H+ in the plastid. PRPPSYN-RXN:NIL (EC 2.7.6.1), no gene assigned.

formylTHFbiosynthesisI, formylTHFbiosynthesisII, folatetransformations
- NADH + H+ + METHYLENE-THF -> 5-METHYL-THF + NAD in the cytoplasm. 1.5.1.20-RXN:Methylenetetrahydrofolate reductase (NADPH), no gene assigned.

cholinebiosynthesisIII, phosphatidylcholinebiosynthesisI, phosphatidylcholinebiosynthesisII
- 1,2-Diacyl-sn-glycerol [endoplasmic reticulum] + CDP-CHOLINE [mitochondrion] -> H+ [mitochondrion] + PHOSPHATIDYL-CHOLINE [endoplasmic reticulum] + CMP [mitochondrion]. RXN-5781:Diacylglycerol cholinephosphotransferase (EC 2.7.8.2), no gene assigned.

phosphatidylcholinebiosynthesisI
- 1,2-Diacyl-sn-glycerol [endoplasmic reticulum] + CDP-CHOLINE [mitochondrion] -> H+ [mitochondrion] + PHOSPHATIDYL-CHOLINE [endoplasmic reticulum] + CMP [mitochondrion]. RXN-5781:Diacylglycerol cholinephosphotransferase (EC 2.7.8.2), no gene assigned.

cholinebiosynthesisIII
- 1,2-Diacyl-sn-glycerol [endoplasmic reticulum] + CDP-CHOLINE [mitochondrion] -> H+ [mitochondrion] + PHOSPHATIDYL-CHOLINE [endoplasmic reticulum] + CMP [mitochondrion]. RXN-5781:Diacylglycerol cholinephosphotransferase (EC 2.7.8.2), no gene assigned.

leucinedegradationI, leucinebiosynthesis, leucinedegradationIII
- 2-KETOGLUTARATE + L-Leucine <-> L-Glutamate + 2K-4CH3-PENTANOATE in the mitochondrion. BRANCHED-CHAINAMINOTRANSFERLEU-RXN:Branched-chain amino acid aminotransferase (EC 2.6.1.42), no gene assigned.
- L-Leucine + 2-KETOGLUTARATE <-> 2K-4CH3-PENTANOATE + L-Glutamate in the plastid. BRANCHED-CHAINAMINOTRANSFERLEU-RXN:Branched-chain amino acid aminotransferase (EC 2.6.1.42), no gene assigned.

leucinedegradationIII
- 2-KETOGLUTARATE + L-Leucine <-> L-Glutamate + 2K-4CH3-PENTANOATE in the mitochondrion. BRANCHED-CHAINAMINOTRANSFERLEU-RXN:Branched-chain amino acid aminotransferase (EC 2.6.1.42), no gene assigned.
- L-Leucine + 2-KETOGLUTARATE <-> 2K-4CH3-PENTANOATE + L-Glutamate in the plastid. BRANCHED-CHAINAMINOTRANSFERLEU-RXN:Branched-chain amino acid aminotransferase (EC 2.6.1.42), no gene assigned.

phenylalaninebiosynthesisI, phenylalaninebiosynthesisII, tyrosinebiosynthesisI, tyrosinebiosynthesisII, tyrosinebiosynthesisIII
- Chorismate -> Prephenate in the plastid. CHORISMATEMUT-RXN:Chorismate mutase (EC 5.4.99.5), no gene assigned.

phenylalaninebiosynthesisI
- Chorismate -> Prephenate in the plastid. CHORISMATEMUT-RXN:Chorismate mutase (EC 5.4.99.5), no gene assigned.

glutamatebiosynthesisIV, ammoniaassimilationcycleII
- 2-KETOGLUTARATE + NADH + H+ + L-Glutamine -> NAD + 2 L-Glutamate in the plastid. GLUTAMATE-SYNTHASE-NADH-RXN:NIL (EC 1.4.1.14), no gene assigned.

glutamatebiosynthesisIV
- 2-KETOGLUTARATE + NADH + H+ + L-Glutamine -> NAD + 2 L-Glutamate in the plastid. GLUTAMATE-SYNTHASE-NADH-RXN:NIL (EC 1.4.1.14), no gene assigned.

valinedegradationI, valinedegradationII, valinebiosynthesis
- L-Valine + 2-KETOGLUTARATE <-> 2-KETO-ISOVALERATE + L-Glutamate in the mitochondrion. BRANCHED-CHAINAMINOTRANSFERVAL-RXN:Branched-chain amino acid aminotransferase (EC 2.6.1.42), no gene assigned.
- 2-KETOGLUTARATE + L-Valine <-> 2-KETO-ISOVALERATE + L-Glutamate in the plastid. BRANCHED-CHAINAMINOTRANSFERVAL-RXN:Branched-chain amino acid aminotransferase (EC 2.6.1.42), no gene assigned.

valinedegradationII
- L-Valine + 2-KETOGLUTARATE <-> 2-KETO-ISOVALERATE + L-Glutamate in the mitochondrion. BRANCHED-CHAINAMINOTRANSFERVAL-RXN:Branched-chain amino acid aminotransferase (EC 2.6.1.42), no gene assigned.
- 2-KETOGLUTARATE + L-Valine <-> 2-KETO-ISOVALERATE + L-Glutamate in the plastid. BRANCHED-CHAINAMINOTRANSFERVAL-RXN:Branched-chain amino acid aminotransferase (EC 2.6.1.42), no gene assigned.

formylTHFbiosynthesisI, formylTHFbiosynthesisII, folatetransformations, purinedegradationIII(anaerobic), purinedegradationII(anaerobic), tetrahydrofolatebiosynthesisI, formaldehydeoxidationV(tetrahydrofolatepathway)
- 5-10-METHENYL-THF + H2O -> 10-FORMYL-THF + H+ in the cytoplasm. METHENYLTHFCYCLOHYDRO-RXN:Methenyltetrahydrofolate cyclohydrolase (EC 3.5.4.9), no gene assigned.

tyrosinedegradationIII, tyrosinebiosynthesisI
- L-Glutamate + 0.18 P-HYDROXY-PHENYLPYRUVATE + 0.82 P-HYDROXY-PHENYLPYRUVATE <-> 2-KETOGLUTARATE + L-Tyrosine in the plastid. TYROSINE-AMINOTRANSFERASE-RXN:Aromatic amino acid transferase (EC 2.6.1.57), no gene assigned.

tyrosinedegradationIII
- L-Glutamate + 0.18 P-HYDROXY-PHENYLPYRUVATE + 0.82 P-HYDROXY-PHENYLPYRUVATE <-> 2-KETOGLUTARATE + L-Tyrosine in the plastid. TYROSINE-AMINOTRANSFERASE-RXN:Aromatic amino acid transferase (EC 2.6.1.57), no gene assigned.

threoninebiosynthesisfromhomoserine, methioninebiosynthesisII
- 0.1 aATP + HOMO-SER + 0.9 ATP -> O-PHOSPHO-L-HOMOSERINE + 0.9 H+ + 0.2 aADP + 0.8 ADP in the plastid. HOMOSERKIN-RXN:Homoserine kinase (EC 2.7.1.39), no gene assigned.

chlorophyllcycle, chlorophyllless_thanigreater_thanaless_than/igreater_thanbiosynthesisI
- 0.2 aPHYTYL-PYROPHOSPHATE_p + 0.8 PHYTYL-PYROPHOSPHATE + CHLOROPHYLLIDE-A <-> CHLOROPHYLL-A + 0.65 H+ + 0.55 PPi + 0.45 bPPI in the plastid. RXN1F-66:NIL (EC 2.5.1.62), no gene assigned.

chlorophyllless thanigreater thanaless than/igreater thanbiosynthesisI
- 0.2 aPHYTYL-PYROPHOSPHATE_p + 0.8 PHYTYL-PYROPHOSPHATE + CHLOROPHYLLIDE-A <-> CHLOROPHYLL-A + 0.65 H+ + 0.55 PPi + 0.45 bPPI in the plastid. RXN1F-66:NIL (EC 2.5.1.62), no gene assigned.

gluconeogenesis, C4photosyntheticcarbonassimilationcycle, TCAcyclevariationIV
- H2CO3 + 0.3 H+ + PHOSPHO-ENOL-PYRUVATE -> 0.3 aPi + OXALACETIC_ACID + 0.7 Pi in the cytoplasm. PEPCARBOX-RXN:Phosphoenolpyruvate carboxylase (EC 4.1.1.31), no gene assigned.
- H2CO3 + PHOSPHO-ENOL-PYRUVATE -> OXALACETIC_ACID + Pi in the plastid. PEPCARBOX-RXN:Phosphoenolpyruvate carboxylase (EC 4.1.1.31), no gene assigned.

citrullinedegradation, ureacycle, citrullinebiosynthesis, prolinebiosynthesisII(fromarginine), argininebiosynthesisIV, argininebiosynthesisI, argininebiosynthesisII(acetylcycle)
- L-ORNITHINE + CARBAMOYL-P <-> H+ + L-CITRULLINE + Pi in the plastid. ORNCARBAMTRANSFER-RXN:Ornithine carbamoyltransferase (EC 2.1.3.3), no gene assigned.

sulfiteoxidationIV
- 0.83 Sulfite + H2O + 0.17 aSO3 + OXYGEN-MOLECULE -> Sulfate + 0.17 H+ + HYDROGEN-PEROXIDE in the mitochondrion. SULFITE-OXIDASE-RXN:Sulfite oxidase (EC 1.8.3.1), no gene assigned.

pentosephosphatepathway(non-oxidativebranch), Rubiscoshunt, formaldehydeassimilationIII(dihydroxyacetonecycle), Calvin-Benson-Basshamcycle
- RIBOSE_5P <-> RIBULOSE-5P in the plastid. RIB5PISOM-RXN:Ribose 5-phosphate epimerase (EC 5.3.1.6), no gene assigned.

Fe(III)-reductionandFe(II)transport
- NADH + 2 FeIII -> H+ + 2 FeII + NAD in the cytoplasm. FERRIC-CHELATE-REDUCTASE-RXN:Ferric-chelate reductase (EC 1.16.1.7), no gene assigned.

glycolysisI, glycolysisIV(plantcytosol)
- 0.35 aATP + FRUCTOSE-6P + 0.65 ATP -> 0.85 H+ + FRUCTOSE-16-DIPHOSPHATE + 0.5 ADP + 0.5 aADP in the cytoplasm. 6PFRUCTPHOS-RXN:NIL (EC 2.7.1.11), no gene assigned.
- 0.1 aATP + FRUCTOSE-6P + 0.9 ATP -> 0.9 H+ + FRUCTOSE-16-DIPHOSPHATE + 0.8 ADP + 0.2 aADP in the plastid. 6PFRUCTPHOS-RXN:NIL (EC 2.7.1.11), no gene assigned.

oxidativeethanoldegradationIII, oxidativeethanoldegradationI
- H2O + Acetaldehyde + NAD -> 2 H+ + NADH + Acetate in the cytoplasm. RXN66-3:NIL (EC 1.2.1.3), no gene assigned.
- Acetaldehyde + NAD + H2O -> Acetate + NADH + 2 H+ in the mitochondrion. RXN66-3:NIL (EC 1.2.1.3), no gene assigned.

oxidativeethanoldegradationIII, oxidativeethanoldegradationI, acetateconversiontoacetyl-CoA
- 0.1 aATP + Acetate + 0.9 ATP + CO-A -> ACETYL-COA + AMP + 0.45 bPPI + 0.55 PPi + 0.55 H+ in the plastid. ACETATE--COA-LIGASE-RXN:acetate--CoA ligase (EC 6.2.1.1), no gene assigned.
- CO-A + 0.35 aATP + 0.65 ATP + Acetate -> 0.65 PPi + 0.35 aPPI + ACETYL-COA + AMP in the peroxisome. ACETATE--COA-LIGASE-RXN:acetate--CoA ligase (EC 6.2.1.1), no gene assigned.

acetateconversiontoacetyl-CoA
- 0.1 aATP + Acetate + 0.9 ATP + CO-A -> ACETYL-COA + AMP + 0.45 bPPI + 0.55 PPi + 0.55 H+ in the plastid. ACETATE--COA-LIGASE-RXN:acetate--CoA ligase (EC 6.2.1.1), no gene assigned.
- CO-A + 0.35 aATP + 0.65 ATP + Acetate -> 0.65 PPi + 0.35 aPPI + ACETYL-COA + AMP in the peroxisome. ACETATE--COA-LIGASE-RXN:acetate--CoA ligase (EC 6.2.1.1), no gene assigned.

phosphatidylethanolaminebiosynthesisII
- CDP-ETHANOLAMINE [mitochondrion] + 1,2-Diacyl-sn-glycerol [endoplasmic reticulum] -> L-1-PHOSPHATIDYL-ETHANOLAMINE [endoplasmic reticulum] + 3 H+ [cytoplasm] + CMP [mitochondrion]. ETHANOLAMINEPHOSPHOTRANSFERASE-RXN:Ethanolaminephosphotransferase (EC 2.7.8.1), no gene assigned.
- 0.35 aATP + ETHANOL-AMINE + 0.65 ATP -> 0.72 H+ + 0.87 PHOSPHORYL-ETHANOLAMINE + 0.5 ADP + 0.5 aADP + 0.13 PHOSPHORYL-ETHANOLAMINE in the cytoplasm. ETHANOLAMINE-KINASE-RXN:Ethanolamine kinase (EC 2.7.1.82), no gene assigned.

formylTHFbiosynthesisI, formylTHFbiosynthesisII
- METHYLENE-THF + dUMP -> dTMP + Dihydrofolate in the mitochondrion. THYMIDYLATESYN-RXN:Thymidylate synthase (EC 2.1.1.45), no gene assigned.

acetyl-CoAbiosynthesis(fromcitrate)
- 0.65 ATP + 0.35 aATP + 0.45 H+ + Citrate + CO-A -> ACETYL-COA + 0.3 aPi + 0.5 ADP + 0.7 Pi + OXALACETIC_ACID + 0.5 aADP in the cytoplasm. ATP-CITRATE-PRO-S--LYASE-RXN:ATP-citrate (pro-S-)-lyase (EC 2.3.3.8), no gene assigned.

purinedegradationI(aerobic), salvagepathwaysofpurinenucleosidesII(plant)
- H2O + 0.7 H+ + AMP -> 0.3 IMP + NH3 + 0.7 aIMP in the cytoplasm. AMP-DEAMINASE-RXN:NIL (EC 3.5.4.6), no gene assigned.

homocysteineandcysteineinterconversion
- L-CYSTATHIONINE + H2O -> NH3 + L-Cysteine + 2-OXOBUTANOATE in the plastid. RXN-15130:Cystathionine γ-lyase (EC 4.4.1.1), no gene assigned.
- H2O + L-CYSTATHIONINE -> NH3 + HOMO-CYS + Pyruvate in the plastid. CYSTATHIONINE-BETA-LYASE-RXN:Cystathionine β-lyase (EC 4.4.1.8), no gene assigned.

prolinebiosynthesisI, citrullinebiosynthesis
- L-Glutamate + 0.35 aATP + 0.65 ATP -> 0.91 L-GLUTAMATE-5-P + 0.5 ADP + 0.76 H+ + 0.09 aL-GLUTAMATE-5-P_c + 0.5 aADP in the cytoplasm. GLUTKIN-RXN:Glutamate 5-kinase (EC 2.7.2.11), no gene assigned.

4-hydroxyphenylpyruvatebiosynthesis, tyrosinedegradationI
- L-Tyrosine + 2-KETOGLUTARATE <-> 0.47 P-HYDROXY-PHENYLPYRUVATE + 0.53 H+ + L-Glutamate + 0.53 P-HYDROXY-PHENYLPYRUVATE in the cytoplasm. TYROSINE-AMINOTRANSFERASE-RXN:Tyrosine aminotransferase (EC 2.6.1.5), no gene assigned.

4-hydroxyphenylpyruvatebiosynthesis
- L-Tyrosine + 2-KETOGLUTARATE <-> 0.47 P-HYDROXY-PHENYLPYRUVATE + 0.53 H+ + L-Glutamate + 0.53 P-HYDROXY-PHENYLPYRUVATE in the cytoplasm. TYROSINE-AMINOTRANSFERASE-RXN:Tyrosine aminotransferase (EC 2.6.1.5), no gene assigned.

less_thanigreater_thanmyoless_than/igreater_than-inositolbiosynthesis, lipid-independentphytatebiosynthesis
- GLC-6-P -> 1-L-MYO-INOSITOL-1-P in the cytoplasm. MYO-INOSITOL-1-PHOSPHATE-SYNTHASE-RXN:myo-inositol-1-phosphate synthase (EC 5.5.1.4), no gene assigned.

lipid-independentphytatebiosynthesis
- GLC-6-P -> 1-L-MYO-INOSITOL-1-P in the cytoplasm. MYO-INOSITOL-1-PHOSPHATE-SYNTHASE-RXN:myo-inositol-1-phosphate synthase (EC 5.5.1.4), no gene assigned.

galactosedegradationII, sucrosedegradationIII
- 0.5 aUDP + Sucrose + 0.5 UDP -> UDP_GLUCOSE + FRU + 0.5 H+ in the cytoplasm. SUCROSE-SYNTHASE-RXN:Sucrose synthase (EC 2.4.1.13), no gene assigned.

phosphatidylethanolaminebiosynthesisII, cholinebiosynthesisI
- 0.35 aATP + ETHANOL-AMINE + 0.65 ATP -> 0.72 H+ + 0.87 PHOSPHORYL-ETHANOLAMINE + 0.5 ADP + 0.5 aADP + 0.13 PHOSPHORYL-ETHANOLAMINE in the cytoplasm. ETHANOLAMINE-KINASE-RXN:Ethanolamine kinase (EC 2.7.1.82), no gene assigned.

prolinebiosynthesisI, citrullinebiosynthesis, prolinebiosynthesisIII, prolinebiosynthesisII(fromarginine), argininedegradationI(arginasepathway), argininedegradationVI(arginase2pathway)
- L GLUTAMATE GAMMA SEMIALDEHYDE <-> H+ + H2O + L-DELTA-PYRROLINE_5-CARBOXYLATE in the mitochondrion. SPONTPRO-RXN:NIL, no gene assigned.
- L-GLUTAMATE-GAMMA-SEMIALDEHYDE_c <-> L-DELTA1-PYRROLINE-5-CARBOXYLATE_c + H2O in the cytoplasm. SPONTPRO-RXN:NIL, no gene assigned.

methioninebiosynthesisI, methioninebiosynthesisII, homocysteineandcysteineinterconversion
- H2O + L-CYSTATHIONINE -> NH3 + HOMO-CYS + Pyruvate in the plastid. CYSTATHIONINE-BETA-LYASE-RXN:Cystathionine β-lyase (EC 4.4.1.8), no gene assigned.

formylTHFbiosynthesisI, formylTHFbiosynthesisII, folatetransformations, purinedegradationII(anaerobic), formaldehydeoxidationV(tetrahydrofolatepathway)
- NADP + METHYLENE-THF -> 5-10-METHENYL-THF + NADPH in the cytoplasm. METHYLENETHFDEHYDROG-NADP-RXN:Methylenetetrahydrofolate dehydrogenase (NADP+) (EC 1.5.1.5), no gene assigned.

Triacylglycerolbiosynthesis
- Long-Chain-Acyl-CoAs + 1,2-Diacyl-sn-glycerol -> CO-A + Triacylglycerols + 4 H+ in the plastid. DIACYLGLYCEROL-O-ACYLTRANSFERASE-RXN:diacylglycerol acyltransferase (EC 2.3.1.20), no gene assigned.

Lysophosphatidylcholinebiosynthesis
- Long-Chain-Acyl-CoAs [plastid] + 2-Lysophosphatidylcholines [endoplasmic reticulum] <-> PHOSPHATIDYL-CHOLINE [endoplasmic reticulum] + CO-A [plastid] + 4 H+ [plastid]. 2.3.1.23-RXN:Lysophosphatidylcholine acyltransferase, no gene assigned.
- H2O [cytoplasm] + PHOSPHATIDYL-CHOLINE [endoplasmic reticulum] -> Fatty-Acids [cytoplasm] + H+ [cytoplasm] + 2-Lysophosphatidylcholines [endoplasmic reticulum]. PHOSPHOLIPASE-A2-RXN:Phospholipase (EC 3.1.1.4), no gene assigned.

monogalactosyldiacylglycerolbiosynthesis
- UDP_GLUCOSE <-> CPD-14553 in the cytoplasm. UDPGLUCEPIM-RXN:UDP-glucose 4-epimerase (EC 5.1.3.2), no gene assigned.
- CPD-14553 [cytoplasm] + 0.5 H+ [cytoplasm] + 1,2-Diacyl-sn-glycerol [plastid] -> D-Galactosyl-12-diacyl-glycerols [plastid] + 0.5 aUDP [cytoplasm] + 0.5 UDP [cytoplasm]. 2.4.1.46-RXN:UDP-galactose:DAG galactosyltransferase, no gene assigned.

digalactosyldiacylglycerolbiosynthesis
- D-Galactosyl-12-diacyl-glycerols [plastid] + 0.5 H+ [cytoplasm] + CPD-14553 [cytoplasm] -> 0.5 aUDP [cytoplasm] + 0.5 UDP [cytoplasm] + Galactosyl-galactosyl-diacyl-glycerols [plastid]. RXN-1225:digalactosyldiacylglycerol synthase (EC 2.4.1.241), no gene assigned.

Lysophosphatidylglycerolbiosynthesis
- H2O [cytoplasm] + L-1-PHOSPHATIDYL-GLYCEROL-P [plastid] -> Lysophosphatidylglycerols [endoplasmic reticulum] + H+ [cytoplasm] + Fatty-Acids [cytoplasm]. Lysophosphatidylglycerol biosynthesis (EC 3.1.1.4), no gene assigned.

Phosphatidylinositolbiosynthesis
- CDPDIACYLGLYCEROL [plastid] + MYO-INOSITOL [cytoplasm] -> CMP [plastid] + H+ [cytoplasm] + L-1-phosphatidyl-inositols [endoplasmic reticulum]. 2.7.8.11-RXN:phosphatidylinositol synthase, no gene assigned.